# Biosynthesis of secondary metabolites - Rhizobium leguminosarum bv. trifolii WSM2304 (part 1 of 3)
KEGG pathway rlt01110
Organism: Rhizobium leguminosarum bv. trifolii WSM2304 (Prokaryotes > Bacteria > Alphaproteobacteria > Rhizobium)
Projected from a reference pathway through KEGG orthologs, so not all of it need apply to this organism.
Only part of this genome's gene assignments is listed here.
Class: Pathway map

[Valine/isoleucine biosynthesis, pyruvate => valine / 2-oxobutanoate => isoleucine (module M00019, complete in this genome)]
Step 1: Pyruvate <=> (S)-2-Acetolactate. (S)-2-Acetolactate + CO2 <=> 2 Pyruvate (R00226, EC 2.2.1.6). Catalysed by acetolactate synthase I/II/III large subunit: Rleg2_2280, Rleg2_2532, Rleg2_2625, Rleg2_5385; acetolactate synthase I/III small subunit: Rleg2_2531.
Step 2: (S)-2-Acetolactate <=> 3-Hydroxy-3-methyl-2-oxobutanoic acid (R05071, EC 1.1.1.86). Catalysed by ketol-acid reductoisomerase: Rleg2_2492.
Step 3: 3-Hydroxy-3-methyl-2-oxobutanoic acid <=> (R)-2,3-Dihydroxy-3-methylbutanoate. (R)-2,3-Dihydroxy-3-methylbutanoate + NADP+ <=> 3-Hydroxy-3-methyl-2-oxobutanoic acid + NADPH + H+ (R04440, EC 1.1.1.86). Catalysed by ketol-acid reductoisomerase: Rleg2_2492.
Alternative to steps 2-3: (S)-2-Acetolactate => (R)-2,3-Dihydroxy-3-methylbutanoate. (R)-2,3-Dihydroxy-3-methylbutanoate + NADP+ <=> (S)-2-Acetolactate + NADPH + H+ (R04439, EC 1.1.1.86). Catalysed by ketol-acid reductoisomerase: Rleg2_2492.
Step 4: (R)-2,3-Dihydroxy-3-methylbutanoate <=> 3-Methyl-2-oxobutanoic acid. (R)-2,3-Dihydroxy-3-methylbutanoate <=> 3-Methyl-2-oxobutanoic acid + H2O (R04441, EC 4.2.1.9). Catalysed by dihydroxy-acid dehydratase: Rleg2_1361.
Step 5: 3-Methyl-2-oxobutanoic acid <=> L-Valine. L-Valine + 2-Oxoglutarate <=> 3-Methyl-2-oxobutanoic acid + L-Glutamate (R01214, EC 2.6.1.42). Catalysed by branched-chain amino acid aminotransferase: Rleg2_0832, Rleg2_2487.
Step 6: New starting compound: 2-Oxobutanoate <=> (S)-2-Aceto-2-hydroxybutanoate. Pyruvate + 2-Oxobutanoate <=> (S)-2-Aceto-2-hydroxybutanoate + CO2 (R08648, EC 2.2.1.6). Catalysed by acetolactate synthase I/II/III large subunit: Rleg2_2280, Rleg2_2532, Rleg2_2625, Rleg2_5385; acetolactate synthase I/III small subunit: Rleg2_2531.
Step 7: (S)-2-Aceto-2-hydroxybutanoate <=> (R)-3-Hydroxy-3-methyl-2-oxopentanoate (R05069, EC 1.1.1.86). Catalysed by ketol-acid reductoisomerase: Rleg2_2492.
Step 8: (R)-3-Hydroxy-3-methyl-2-oxopentanoate <=> (R)-2,3-Dihydroxy-3-methylpentanoate. (R)-2,3-Dihydroxy-3-methylpentanoate + NADP+ <=> (R)-3-Hydroxy-3-methyl-2-oxopentanoate + NADPH + H+ (R05068, EC 1.1.1.86). Catalysed by ketol-acid reductoisomerase: Rleg2_2492.
Step 9: (R)-2,3-Dihydroxy-3-methylpentanoate <=> (S)-3-Methyl-2-oxopentanoic acid. (R)-2,3-Dihydroxy-3-methylpentanoate <=> (S)-3-Methyl-2-oxopentanoic acid + H2O (R05070, EC 4.2.1.9). Catalysed by dihydroxy-acid dehydratase: Rleg2_1361.
Step 10: (S)-3-Methyl-2-oxopentanoic acid <=> L-Isoleucine. L-Isoleucine + 2-Oxoglutarate <=> (S)-3-Methyl-2-oxopentanoic acid + L-Glutamate (R02199, EC 2.6.1.42). Catalysed by branched-chain amino acid aminotransferase: Rleg2_0832, Rleg2_2487.

[Histidine biosynthesis, PRPP => histidine (module M00026, complete in this genome)]
Step 1: 5-Phospho-alpha-D-ribose 1-diphosphate <=> 1-(5-Phospho-D-ribosyl)-ATP. 1-(5-Phospho-D-ribosyl)-ATP + Diphosphate <=> ATP + 5-Phospho-alpha-D-ribose 1-diphosphate (R01071, EC 2.4.2.17). Catalysed by ATP phosphoribosyltransferase: Rleg2_0466.
Step 2: 1-(5-Phospho-D-ribosyl)-ATP <=> Phosphoribosyl-AMP. 1-(5-Phospho-D-ribosyl)-ATP + H2O <=> Phosphoribosyl-AMP + Diphosphate (R04035, EC 3.6.1.31). Catalysed by phosphoribosyl-ATP pyrophosphohydrolase: Rleg2_3974.
Step 3: Phosphoribosyl-AMP <=> 5-(5-Phospho-D-ribosylaminoformimino)-1-(5-phosphoribosyl)-imidazole-4-carboxamide. Phosphoribosyl-AMP + H2O <=> 5-(5-Phospho-D-ribosylaminoformimino)-1-(5-phosphoribosyl)-imidazole-4-carboxamide (R04037, EC 3.5.4.19). Catalysed by phosphoribosyl-AMP cyclohydrolase: Rleg2_1850.
Step 4: 5-(5-Phospho-D-ribosylaminoformimino)-1-(5-phosphoribosyl)-imidazole-4-carboxamide <=> N-(5'-Phospho-D-1'-ribulosylformimino)-5-amino-1-(5''-phospho-D-ribosyl)-4-imidazolecarboxamide (R04640, EC 5.3.1.16). Catalysed by phosphoribosylformimino-5-aminoimidazole carboxamide ribotide isomerase: Rleg2_3976.
Step 5: N-(5'-Phospho-D-1'-ribulosylformimino)-5-amino-1-(5''-phospho-D-ribosyl)-4-imidazolecarboxamide <=> D-erythro-1-(Imidazol-4-yl)glycerol 3-phosphate. N-(5'-Phospho-D-1'-ribulosylformimino)-5-amino-1-(5''-phospho-D-ribosyl)-4-imidazolecarboxamide + L-Glutamine <=> D-erythro-1-(Imidazol-4-yl)glycerol 3-phosphate + 1-(5'-Phosphoribosyl)-5-amino-4-imidazolecarboxamide + L-Glutamate (R04558, EC 4.3.2.10). Catalysed by imidazole glycerol-phosphate synthase subunit HisF: Rleg2_3975; imidazole glycerol-phosphate synthase subunit HisH: Rleg2_3979.
Step 6: D-erythro-1-(Imidazol-4-yl)glycerol 3-phosphate <=> 3-(Imidazol-4-yl)-2-oxopropyl phosphate. D-erythro-1-(Imidazol-4-yl)glycerol 3-phosphate <=> 3-(Imidazol-4-yl)-2-oxopropyl phosphate + H2O (R03457, EC 4.2.1.19). Catalysed by imidazoleglycerol-phosphate dehydratase: Rleg2_3981.
Step 7: 3-(Imidazol-4-yl)-2-oxopropyl phosphate <=> L-Histidinol phosphate. L-Histidinol phosphate + 2-Oxoglutarate <=> 3-(Imidazol-4-yl)-2-oxopropyl phosphate + L-Glutamate (R03243, EC 2.6.1.9). Catalysed by histidinol-phosphate aminotransferase: Rleg2_0967, Rleg2_3580, Rleg2_3830.
Step 8: L-Histidinol phosphate <=> L-Histidinol. L-Histidinol phosphate + H2O <=> L-Histidinol + Orthophosphate (R03013, EC 3.1.3.15). Catalysed by histidinol-phosphatase: Rleg2_3323.
Step 9: L-Histidinol <=> L-Histidinal. L-Histidinol + NAD+ <=> L-Histidinal + NADH + H+ (R03012, EC 1.1.1.23). Catalysed by histidinol dehydrogenase: Rleg2_0239, Rleg2_5007.
Step 10: L-Histidinal <=> L-Histidine. L-Histidinal + H2O + NAD+ <=> L-Histidine + NADH + H+ (R01163, EC 1.1.1.23). Catalysed by histidinol dehydrogenase: Rleg2_0239, Rleg2_5007.

[Shikimate pathway, phosphoenolpyruvate + erythrose-4P => chorismate (module M00022, complete in this genome)]
Step 1: Phosphoenolpyruvate + D-Erythrose 4-phosphate <=> 2-Dehydro-3-deoxy-D-arabino-heptonate 7-phosphate. Phosphoenolpyruvate + D-Erythrose 4-phosphate + H2O <=> 2-Dehydro-3-deoxy-D-arabino-heptonate 7-phosphate + Orthophosphate (R01826, EC 2.5.1.54). Catalysed by 3-deoxy-7-phosphoheptulonate synthase: Rleg2_2000, Rleg2_2007.
Step 2: 2-Dehydro-3-deoxy-D-arabino-heptonate 7-phosphate <=> 3-Dehydroquinate. 2-Dehydro-3-deoxy-D-arabino-heptonate 7-phosphate <=> 3-Dehydroquinate + Orthophosphate (R03083, EC 4.2.3.4). Catalysed by 3-dehydroquinate synthase: Rleg2_3595.
Step 3: 3-Dehydroquinate <=> 3-Dehydroshikimate. 3-Dehydroquinate <=> 3-Dehydroshikimate + H2O (R03084, EC 4.2.1.10). Catalysed by 3-dehydroquinate dehydratase II: Rleg2_1538, Rleg2_3467, Rleg2_5950.
Step 4: 3-Dehydroshikimate <=> Shikimate. Shikimate + NADP+ <=> 3-Dehydroshikimate + NADPH + H+ (R02413, EC 1.1.1.25). Catalysed by shikimate dehydrogenase: Rleg2_3937.
Step 5: Shikimate <=> Shikimate 3-phosphate. ATP + Shikimate <=> ADP + Shikimate 3-phosphate (R02412, EC 2.7.1.71). Catalysed by shikimate kinase: Rleg2_3596.
Step 6: Shikimate 3-phosphate <=> 5-O-(1-Carboxyvinyl)-3-phosphoshikimate. Phosphoenolpyruvate + Shikimate 3-phosphate <=> Orthophosphate + 5-O-(1-Carboxyvinyl)-3-phosphoshikimate (R03460, EC 2.5.1.19). Catalysed by 3-phosphoshikimate 1-carboxyvinyltransferase: Rleg2_0533.
Step 7: 5-O-(1-Carboxyvinyl)-3-phosphoshikimate <=> Chorismate. 5-O-(1-Carboxyvinyl)-3-phosphoshikimate <=> Chorismate + Orthophosphate (R01714, EC 4.2.3.5). Catalysed by chorismate synthase: Rleg2_0586.

[Tryptophan biosynthesis, chorismate => tryptophan (module M00023, complete in this genome)]
Step 1: Chorismate <=> Anthranilate. Chorismate + Ammonia <=> Anthranilate + Pyruvate + H2O (R00985, EC 4.1.3.27). Catalysed by anthranilate synthase: Rleg2_2812. Alternatively: Chorismate + L-Glutamine <=> Anthranilate + Pyruvate + L-Glutamate (R00986, EC 4.1.3.27). Catalysed by anthranilate synthase: Rleg2_2812.
Step 2: Anthranilate <=> N-(5-Phospho-D-ribosyl)anthranilate. N-(5-Phospho-D-ribosyl)anthranilate + Diphosphate <=> Anthranilate + 5-Phospho-alpha-D-ribose 1-diphosphate (R01073, EC 2.4.2.18). Catalysed by anthranilate phosphoribosyltransferase: Rleg2_1821.
Step 3: N-(5-Phospho-D-ribosyl)anthranilate <=> 1-(2-Carboxyphenylamino)-1-deoxy-D-ribulose 5-phosphate (R03509, EC 5.3.1.24). Catalysed by phosphoribosylanthranilate isomerase: Rleg2_3953.
Step 4: 1-(2-Carboxyphenylamino)-1-deoxy-D-ribulose 5-phosphate <=> Indoleglycerol phosphate. 1-(2-Carboxyphenylamino)-1-deoxy-D-ribulose 5-phosphate <=> Indoleglycerol phosphate + CO2 + H2O (R03508, EC 4.1.1.48). Catalysed by indole-3-glycerol phosphate synthase: Rleg2_1822.
Step 5: Indoleglycerol phosphate <=> L-Tryptophan. L-Serine + Indoleglycerol phosphate <=> L-Tryptophan + D-Glyceraldehyde 3-phosphate + H2O (R02722, EC 4.2.1.20). Catalysed by tryptophan synthase alpha chain: Rleg2_3955; tryptophan synthase beta chain: Rleg2_3954.

[Glyoxylate cycle (module M00012, complete in this genome)]
Step 1: Acetyl-CoA + Oxaloacetate <=> Citrate. Citrate + CoA <=> Acetyl-CoA + H2O + Oxaloacetate (R00351, EC 2.3.3.1). Catalysed by citrate synthase: Rleg2_1596, Rleg2_1829, Rleg2_1830.
Step 2: Citrate <=> cis-Aconitate. Citrate <=> cis-Aconitate + H2O (R01325, EC 4.2.1.3). Catalysed by aconitate hydratase: Rleg2_3738.
Step 3: cis-Aconitate <=> Isocitrate. Isocitrate <=> cis-Aconitate + H2O (R01900, EC 4.2.1.3). Catalysed by aconitate hydratase: Rleg2_3738.
Step 4: Isocitrate <=> Glyoxylate. Isocitrate <=> Succinate + Glyoxylate (R00479, EC 4.1.3.1). Catalysed by isocitrate/methylisocitrate lyase: Rleg2_0373.
Step 5: Acetyl-CoA + Glyoxylate <=> (S)-Malate. (S)-Malate + CoA <=> Acetyl-CoA + H2O + Glyoxylate (R00472, EC 2.3.3.9). Catalysed by malate synthase: Rleg2_3986.
Step 6: (S)-Malate <=> Oxaloacetate. (S)-Malate + NAD+ <=> Oxaloacetate + NADH + H+ (R00342, EC 1.1.1.37). Catalysed by malate dehydrogenase: Rleg2_3685.

[Threonine biosynthesis, aspartate => homoserine => threonine (module M00018, complete in this genome)]
Step 1: L-Aspartate <=> 4-Phospho-L-aspartate. ATP + L-Aspartate <=> ADP + 4-Phospho-L-aspartate (R00480, EC 2.7.2.4). Catalysed by aspartate kinase: Rleg2_3526.
Step 2: 4-Phospho-L-aspartate <=> L-Aspartate 4-semialdehyde. L-Aspartate 4-semialdehyde + Orthophosphate + NADP+ <=> 4-Phospho-L-aspartate + NADPH + H+ (R02291, EC 1.2.1.11). Catalysed by aspartate-semialdehyde dehydrogenase: Rleg2_3908.
Step 3: L-Aspartate 4-semialdehyde <=> L-Homoserine. L-Homoserine + NAD+ <=> L-Aspartate 4-semialdehyde + NADH + H+ (R01773, EC 1.1.1.3). Catalysed by homoserine dehydrogenase: Rleg2_1545, Rleg2_5063. Alternatively: L-Homoserine + NADP+ <=> L-Aspartate 4-semialdehyde + NADPH + H+ (R01775, EC 1.1.1.3). Catalysed by homoserine dehydrogenase: Rleg2_1545, Rleg2_5063.
Step 4: L-Homoserine <=> O-Phospho-L-homoserine. ATP + L-Homoserine <=> ADP + O-Phospho-L-homoserine (R01771, EC 2.7.1.39). Catalysed by homoserine kinase type II: Rleg2_0612.
Step 5: O-Phospho-L-homoserine <=> L-Threonine. O-Phospho-L-homoserine + H2O <=> L-Threonine + Orthophosphate (R01466, EC 4.2.3.1). Catalysed by threonine synthase: Rleg2_0635.

[Trehalose biosynthesis, D-glucose-1P => trehalose (module M00565, complete in this genome)]
Step 1: D-Glucose 1-phosphate <=> ADP-glucose. ATP + D-Glucose 1-phosphate <=> Diphosphate + ADP-glucose (R00948, EC 2.7.7.27). Catalysed by glucose-1-phosphate adenylyltransferase: Rleg2_3349.
Step 2: ADP-glucose <=> Amylose. ADP-glucose + Amylose <=> ADP + Amylose (R02421, EC 2.4.1.21). Catalysed by starch synthase: Rleg2_3350.
Step 3: Amylose <=> Starch (R02110, EC 2.4.1.18). Catalysed by 1,4-alpha-glucan branching enzyme: Rleg2_3348, Rleg2_5384.
Step 4: Starch <=> Maltodextrin. Starch + n H2O <=> (n+1) Maltodextrin (R11261, EC 3.2.1.68). Catalysed by isoamylase: Rleg2_5877.
Step 5: Maltodextrin <=> 1-alpha-D-[(1->4)-alpha-D-Glucosyl](n-1)-alpha-D-glucopyranoside (R01824, EC 5.4.99.15). Catalysed by (1->4)-alpha-D-glucan 1-alpha-D-glucosylmutase: Rleg2_6007.
Step 6: 1-alpha-D-[(1->4)-alpha-D-Glucosyl](n-1)-alpha-D-glucopyranoside <=> alpha,alpha-Trehalose. 1-alpha-D-[(1->4)-alpha-D-Glucosyl](n-1)-alpha-D-glucopyranoside + H2O <=> alpha,alpha-Trehalose + Maltodextrin (R11256, EC 3.2.1.141). Catalysed by maltooligosyltrehalose trehalohydrolase: Rleg2_5397.

[Leucine biosynthesis, 2-oxoisovalerate => 2-oxoisocaproate (module M00432, complete in this genome)]
Step 1: 3-Methyl-2-oxobutanoic acid + Acetyl-CoA <=> alpha-Isopropylmalate. alpha-Isopropylmalate + CoA <=> Acetyl-CoA + 3-Methyl-2-oxobutanoic acid + H2O (R01213, EC 2.3.3.13). Catalysed by 2-isopropylmalate synthase: Rleg2_1032, Rleg2_2804.
Step 2: alpha-Isopropylmalate <=> (2R,3S)-3-Isopropylmalate. alpha-Isopropylmalate <=> 2-Isopropylmaleate + H2O (R03968, EC 4.2.1.33). Catalysed by 3-isopropylmalate/(R)-2-methylmalate dehydratase large subunit: Rleg2_3759; 3-isopropylmalate/(R)-2-methylmalate dehydratase small subunit: Rleg2_3898. Then: (2R,3S)-3-Isopropylmalate <=> 2-Isopropylmaleate + H2O (R04001, EC 4.2.1.33). Catalysed by 3-isopropylmalate/(R)-2-methylmalate dehydratase large subunit: Rleg2_3759; 3-isopropylmalate/(R)-2-methylmalate dehydratase small subunit: Rleg2_3898.
Step 3: (2R,3S)-3-Isopropylmalate => 4-Methyl-2-oxopentanoate. (2R,3S)-3-Isopropylmalate + NAD+ <=> (2S)-2-Isopropyl-3-oxosuccinate + NADH + H+ (R04426, EC 1.1.1.85). Catalysed by 3-isopropylmalate dehydrogenase: Rleg2_3900. Then: 4-Methyl-2-oxopentanoate + CO2 <=> (2S)-2-Isopropyl-3-oxosuccinate (R01652). Non-enzymatic.

[dTDP-L-Rha biosynthesis, Glc-1P => dTDP-L-Rha (module M00793, complete in this genome)]
Step 1: D-Glucose 1-phosphate <=> dTDP-glucose. dTTP + D-Glucose 1-phosphate <=> Diphosphate + dTDP-glucose (R02328, EC 2.7.7.24). Catalysed by glucose-1-phosphate thymidylyltransferase: Rleg2_0403, Rleg2_1181.
Step 2: dTDP-glucose <=> dTDP-4-oxo-6-deoxy-D-glucose. dTDP-glucose <=> dTDP-4-oxo-6-deoxy-D-glucose + H2O (R06513, EC 4.2.1.46). Catalysed by dTDP-glucose 4,6-dehydratase: Rleg2_1183.
Step 3: dTDP-4-oxo-6-deoxy-D-glucose <=> dTDP-4-dehydro-beta-L-rhamnose (R06514, EC 5.1.3.13). Catalysed by dTDP-4-dehydrorhamnose 3,5-epimerase: Rleg2_1184, Rleg2_4216.
Step 4: dTDP-4-dehydro-beta-L-rhamnose <=> dTDP-L-rhamnose. dTDP-L-rhamnose + NADP+ <=> dTDP-4-dehydro-beta-L-rhamnose + NADPH + H+ (R02777, EC 1.1.1.133). Catalysed by dTDP-4-dehydrorhamnose reductase: Rleg2_1182.

[Phenylalanine biosynthesis, chorismate => phenylpyruvate => phenylalanine (module M00024, complete in this genome)]
Step 1: Chorismate <=> Prephenate (R01715, EC 5.4.99.5). Catalysed by chorismate mutase: Rleg2_3751.
Step 2: Prephenate <=> Phenylpyruvate. Prephenate <=> Phenylpyruvate + H2O + CO2 (R01373, EC 4.2.1.51). Catalysed by prephenate dehydratase: Rleg2_4083.
Step 3: Phenylpyruvate <=> L-Phenylalanine. L-Phenylalanine + 2-Oxoglutarate <=> Phenylpyruvate + L-Glutamate (R00694, EC 2.6.1.1, 2.6.1.57, 2.6.1.9). Catalysed by aspartate aminotransferase: Rleg2_2736, Rleg2_4551; histidinol-phosphate aminotransferase: Rleg2_0967, Rleg2_3580, Rleg2_3830; aromatic-amino-acid transaminase: Rleg2_5386.

[Tyrosine biosynthesis, chorismate => arogenate => tyrosine (module M00040, complete in this genome)]
Step 1: Chorismate <=> Prephenate. Reaction R01715 (Rleg2_3751), as in step 1 of module M00024.
Step 2: Prephenate <=> L-Arogenate. Oxaloacetate + L-Arogenate <=> L-Aspartate + Prephenate (R01731, EC 2.6.1.57). Catalysed by aromatic-amino-acid transaminase: Rleg2_5386.
Step 3: L-Arogenate <=> L-Tyrosine. L-Arogenate + NAD+ <=> L-Tyrosine + CO2 + NADH + H+ (R00732, EC 1.3.1.43). Catalysed by cyclohexadieny/prephenate dehydrogenase: Rleg2_3579.

[Cysteine biosynthesis, serine => cysteine (module M00021, complete in this genome)]
Step 1: L-Serine <=> O-Acetyl-L-serine. L-Serine + Acetyl-CoA <=> O-Acetyl-L-serine + CoA (R00586, EC 2.3.1.30). Catalysed by serine O-acetyltransferase: Rleg2_1568, Rleg2_3386.
Step 2: O-Acetyl-L-serine + Hydrogen sulfide <=> L-Cysteine. O-Acetyl-L-serine + Hydrogen sulfide <=> L-Cysteine + Acetate (R00897, EC 2.5.1.47). Catalysed by cysteine synthase: Rleg2_1438, Rleg2_4340.

[Riboflavin biosynthesis, plants and bacteria, GTP => riboflavin/FMN/FAD (module M00125, partly present)]
Step 1: GTP <=> 2,5-Diamino-6-(5-phospho-D-ribosylamino)pyrimidin-4(3H)-one. GTP + 4 H2O <=> Formate + 2,5-Diamino-6-(5-phospho-D-ribosylamino)pyrimidin-4(3H)-one + 2 Orthophosphate (R00425, EC 3.5.4.25). Catalysed by 3,4-dihydroxy 2-butanone 4-phosphate synthase / GTP cyclohydrolase II: Rleg2_0585.
Step 2: 2,5-Diamino-6-(5-phospho-D-ribosylamino)pyrimidin-4(3H)-one <=> 5-Amino-6-(5'-phosphoribosylamino)uracil. 2,5-Diamino-6-(5-phospho-D-ribosylamino)pyrimidin-4(3H)-one + H2O <=> 5-Amino-6-(5'-phosphoribosylamino)uracil + Ammonia (R03459, EC 3.5.4.26). Catalysed by diaminohydroxyphosphoribosylaminopyrimidine deaminase / 5-amino-6-(5-phosphoribosylamino)uracil reductase: Rleg2_1179.
Step 3: 5-Amino-6-(5'-phosphoribosylamino)uracil <=> 5-Amino-6-(5'-phospho-D-ribitylamino)uracil. 5-Amino-6-(5'-phospho-D-ribitylamino)uracil + NADP+ <=> 5-Amino-6-(5'-phosphoribosylamino)uracil + NADPH + H+ (R03458, EC 1.1.1.193). Catalysed by diaminohydroxyphosphoribosylaminopyrimidine deaminase / 5-amino-6-(5-phosphoribosylamino)uracil reductase: Rleg2_1179.
Step 4: 5-Amino-6-(5'-phospho-D-ribitylamino)uracil <=> 5-Amino-6-(1-D-ribitylamino)uracil. Reaction R07280.
Step 5: New starting compound: D-Ribulose 5-phosphate <=> L-3,4-Dihydroxybutan-2-one 4-phosphate. D-Ribulose 5-phosphate <=> L-3,4-Dihydroxybutan-2-one 4-phosphate + Formate (R07281, EC 4.1.99.12). Catalysed by 3,4-dihydroxy 2-butanone 4-phosphate synthase: Rleg2_6109; 3,4-dihydroxy 2-butanone 4-phosphate synthase / GTP cyclohydrolase II: Rleg2_0585.
Step 6: 5-Amino-6-(1-D-ribitylamino)uracil + L-3,4-Dihydroxybutan-2-one 4-phosphate <=> 6,7-Dimethyl-8-(D-ribityl)lumazine. 5-Amino-6-(1-D-ribitylamino)uracil + L-3,4-Dihydroxybutan-2-one 4-phosphate <=> 6,7-Dimethyl-8-(D-ribityl)lumazine + 2 H2O + Orthophosphate (R04457, EC 2.5.1.78). Catalysed by 6,7-dimethyl-8-ribityllumazine synthase: Rleg2_1190, Rleg2_2363.
Step 7: 6,7-Dimethyl-8-(D-ribityl)lumazine <=> Riboflavin. 2 6,7-Dimethyl-8-(D-ribityl)lumazine <=> Riboflavin + 5-Amino-6-(1-D-ribitylamino)uracil (R00066, EC 2.5.1.9). Catalysed by riboflavin synthase: Rleg2_1180.
Step 8: Riboflavin <=> FMN. ATP + Riboflavin <=> ADP + FMN (R00549, EC 2.7.1.26). Catalysed by riboflavin kinase / FMN adenylyltransferase: Rleg2_0473.
Step 9: FMN <=> FAD. ATP + FMN <=> Diphosphate + FAD (R00161, EC 2.7.7.2). Catalysed by riboflavin kinase / FMN adenylyltransferase: Rleg2_0473.

[C5 isoprenoid biosynthesis, non-mevalonate pathway (module M00096, partly present)]
Step 1: D-Glyceraldehyde 3-phosphate + Pyruvate <=> 1-Deoxy-D-xylulose 5-phosphate. Pyruvate + D-Glyceraldehyde 3-phosphate <=> 1-Deoxy-D-xylulose 5-phosphate + CO2 (R05636, EC 2.2.1.7). Catalysed by 1-deoxy-D-xylulose-5-phosphate synthase: Rleg2_0564.
Step 2: 1-Deoxy-D-xylulose 5-phosphate <=> 2-C-Methyl-D-erythritol 4-phosphate. 2-C-Methyl-D-erythritol 4-phosphate + NADP+ <=> 1-Deoxy-D-xylulose 5-phosphate + NADPH + H+ (R05688, EC 1.1.1.267). Catalysed by 1-deoxy-D-xylulose-5-phosphate reductoisomerase: Rleg2_3617.
Step 3: 2-C-Methyl-D-erythritol 4-phosphate <=> 4-(Cytidine 5'-diphospho)-2-C-methyl-D-erythritol. 2-C-Methyl-D-erythritol 4-phosphate + CTP <=> 4-(Cytidine 5'-diphospho)-2-C-methyl-D-erythritol + Diphosphate (R05633, EC 2.7.7.60). Catalysed by 2-C-methyl-D-erythritol 4-phosphate cytidylyltransferase / 2-C-methyl-D-erythritol 2,4-cyclodiphosphate synthase: Rleg2_1616.
Step 4: 4-(Cytidine 5'-diphospho)-2-C-methyl-D-erythritol <=> 2-Phospho-4-(cytidine 5'-diphospho)-2-C-methyl-D-erythritol. 4-(Cytidine 5'-diphospho)-2-C-methyl-D-erythritol + ATP <=> 2-Phospho-4-(cytidine 5'-diphospho)-2-C-methyl-D-erythritol + ADP (R05634, EC 2.7.1.148). Catalysed by 4-diphosphocytidyl-2-C-methyl-D-erythritol kinase: Rleg2_0521.
Step 5: 2-Phospho-4-(cytidine 5'-diphospho)-2-C-methyl-D-erythritol <=> 2-C-Methyl-D-erythritol 2,4-cyclodiphosphate. 2-Phospho-4-(cytidine 5'-diphospho)-2-C-methyl-D-erythritol <=> 2-C-Methyl-D-erythritol 2,4-cyclodiphosphate + CMP (R05637, EC 4.6.1.12). Catalysed by 2-C-methyl-D-erythritol 4-phosphate cytidylyltransferase / 2-C-methyl-D-erythritol 2,4-cyclodiphosphate synthase: Rleg2_1616.
Step 6: 2-C-Methyl-D-erythritol 2,4-cyclodiphosphate <=> 1-Hydroxy-2-methyl-2-butenyl 4-diphosphate. 2-C-Methyl-D-erythritol 2,4-cyclodiphosphate + 2 Reduced ferredoxin <=> 1-Hydroxy-2-methyl-2-butenyl 4-diphosphate + H2O + 2 Oxidized ferredoxin (R08689, EC 1.17.7.1). Catalysed by (E)-4-hydroxy-3-methylbut-2-enyl-diphosphate synthase: Rleg2_3831. Alternatively: 1-Hydroxy-2-methyl-2-butenyl 4-diphosphate + H2O + Oxidized flavodoxin <=> 2-C-Methyl-D-erythritol 2,4-cyclodiphosphate + Reduced flavodoxin (R10859, EC 1.17.7.3). Catalysed by (E)-4-hydroxy-3-methylbut-2-enyl-diphosphate synthase: Rleg2_3831.
Step 7: 1-Hydroxy-2-methyl-2-butenyl 4-diphosphate <=> Isopentenyl diphosphate. 1-Hydroxy-2-methyl-2-butenyl 4-diphosphate + 2 Reduced ferredoxin + 2 H+ <=> Isopentenyl diphosphate + 2 Oxidized ferredoxin + H2O (R05884, EC 1.17.7.4). Catalysed by 4-hydroxy-3-methylbut-2-en-1-yl diphosphate reductase: Rleg2_0611.
Step 8: Isopentenyl diphosphate <=> Dimethylallyl diphosphate. Reaction R01123.

[Lysine biosynthesis, DAP aminotransferase pathway, aspartate => lysine (module M00527, partly present)]
Step 1: L-Aspartate <=> 4-Phospho-L-aspartate. Reaction R00480 (Rleg2_3526), as in step 1 of module M00018.
Step 2: 4-Phospho-L-aspartate <=> L-Aspartate 4-semialdehyde. Reaction R02291 (Rleg2_3908), as in step 2 of module M00018.
Step 3: L-Aspartate 4-semialdehyde <=> (2S,4S)-4-Hydroxy-2,3,4,5-tetrahydrodipicolinate. L-Aspartate 4-semialdehyde + Pyruvate <=> (2S,4S)-4-Hydroxy-2,3,4,5-tetrahydrodipicolinate + H2O (R10147, EC 4.3.3.7). Catalysed by 4-hydroxy-tetrahydrodipicolinate synthase: Rleg2_0989, Rleg2_2534, Rleg2_3658, Rleg2_4793, Rleg2_4823, Rleg2_4841, Rleg2_5061, Rleg2_5078, Rleg2_5278, Rleg2_5443, Rleg2_5466, Rleg2_6449.
Step 4: (2S,4S)-4-Hydroxy-2,3,4,5-tetrahydrodipicolinate <=> 2,3,4,5-Tetrahydrodipicolinate. 2,3,4,5-Tetrahydrodipicolinate + NAD+ + H2O <=> (2S,4S)-4-Hydroxy-2,3,4,5-tetrahydrodipicolinate + NADH + H+ (R04198, EC 1.17.1.8). Catalysed by 4-hydroxy-tetrahydrodipicolinate reductase: Rleg2_2244, Rleg2_4127. Alternatively: 2,3,4,5-Tetrahydrodipicolinate + NADP+ + H2O <=> (2S,4S)-4-Hydroxy-2,3,4,5-tetrahydrodipicolinate + NADPH + H+ (R04199, EC 1.17.1.8). Catalysed by 4-hydroxy-tetrahydrodipicolinate reductase: Rleg2_2244, Rleg2_4127.
Step 5: 2,3,4,5-Tetrahydrodipicolinate <=> LL-2,6-Diaminoheptanedioate. Reaction R07613.
Step 6: LL-2,6-Diaminoheptanedioate <=> meso-2,6-Diaminoheptanedioate (R02735, EC 5.1.1.7). Catalysed by diaminopimelate epimerase: Rleg2_3748.
Step 7: meso-2,6-Diaminoheptanedioate <=> L-Lysine. meso-2,6-Diaminoheptanedioate <=> L-Lysine + CO2 (R00451, EC 4.1.1.20). Catalysed by diaminopimelate decarboxylase: Rleg2_3567.

[Heme biosynthesis, plants and bacteria, glutamate => heme (module M00121, partly present)]
Step 1: L-Glutamate <=> L-Glutamyl-tRNA(Glu). tRNA(Glu) + L-Glutamate + ATP <=> L-Glutamyl-tRNA(Glu) + Diphosphate + AMP (R05578, EC 6.1.1.17). Catalysed by glutamyl-tRNA synthetase: Rleg2_3419.
Step 2: L-Glutamyl-tRNA(Glu) <=> (S)-4-Amino-5-oxopentanoate. Reaction R04109.
Step 3: (S)-4-Amino-5-oxopentanoate <=> 5-Aminolevulinate. Reaction R02272.
Step 4: 5-Aminolevulinate <=> Porphobilinogen. 2 5-Aminolevulinate <=> Porphobilinogen + 2 H2O (R00036, EC 4.2.1.24). Catalysed by porphobilinogen synthase: Rleg2_1113.
Step 5: Porphobilinogen <=> Hydroxymethylbilane. 4 Porphobilinogen + H2O <=> Hydroxymethylbilane + 4 Ammonia (R00084, EC 2.5.1.61). Catalysed by hydroxymethylbilane synthase: Rleg2_3699.
Step 6: Hydroxymethylbilane <=> Uroporphyrinogen III. Hydroxymethylbilane <=> Uroporphyrinogen III + H2O (R03165, EC 4.2.1.75). Catalysed by uroporphyrinogen-III synthase: Rleg2_3700.
Step 7: Uroporphyrinogen III <=> Coproporphyrinogen III. Uroporphyrinogen III <=> Coproporphyrinogen III + 4 CO2 (R03197, EC 4.1.1.37). Catalysed by uroporphyrinogen decarboxylase: Rleg2_3934.
Step 8: Coproporphyrinogen III <=> Protoporphyrinogen IX. Coproporphyrinogen III + Oxygen <=> Protoporphyrinogen IX + 2 CO2 + 2 H2O (R03220, EC 1.3.3.3). Catalysed by coproporphyrinogen III oxidase: Rleg2_2786.
Step 9: Protoporphyrinogen IX => Protoporphyrin. Reaction R03222 or R09489 or R12605.
Step 10: Protoporphyrin <=> Heme. Protoporphyrin + Fe2+ <=> Heme + 2 H+ (R00310, EC 4.98.1.1). Catalysed by protoporphyrin/coproporphyrin ferrochelatase: Rleg2_3304.

[Siroheme biosynthesis, glutamyl-tRNA => siroheme (module M00846, partly present)]
Step 1: L-Glutamyl-tRNA(Glu) <=> (S)-4-Amino-5-oxopentanoate. Reaction R04109.
Step 2: (S)-4-Amino-5-oxopentanoate <=> 5-Aminolevulinate. Reaction R02272.
Step 3: 5-Aminolevulinate <=> Porphobilinogen. Reaction R00036 (Rleg2_1113), as in step 4 of module M00121.
Step 4: Porphobilinogen <=> Hydroxymethylbilane. Reaction R00084 (Rleg2_3699), as in step 5 of module M00121.
Step 5: Hydroxymethylbilane <=> Uroporphyrinogen III. Reaction R03165 (Rleg2_3700), as in step 6 of module M00121.
Step 6: Uroporphyrinogen III <=> Precorrin 2. 2 S-Adenosyl-L-methionine + Uroporphyrinogen III <=> 2 S-Adenosyl-L-homocysteine + Precorrin 2 (R03194, EC 2.1.1.107). Catalysed by uroporphyrin-III C-methyltransferase / precorrin-2 dehydrogenase / sirohydrochlorin ferrochelatase: Rleg2_1636; uroporphyrin-III C-methyltransferase: Rleg2_2124.
Step 7: Precorrin 2 <=> Sirohydrochlorin. Precorrin 2 + NAD+ <=> Sirohydrochlorin + NADH + H+ (R03947, EC 1.3.1.76). Catalysed by uroporphyrin-III C-methyltransferase / precorrin-2 dehydrogenase / sirohydrochlorin ferrochelatase: Rleg2_1636.
Step 8: Sirohydrochlorin <=> Siroheme. Siroheme + 2 H+ <=> Fe2+ + Sirohydrochlorin (R02864, EC 4.99.1.4). Catalysed by uroporphyrin-III C-methyltransferase / precorrin-2 dehydrogenase / sirohydrochlorin ferrochelatase: Rleg2_1636.

[Ubiquinone biosynthesis, prokaryotes, chorismate (+ polyprenyl-PP) => ubiquinol (module M00117, partly present)]
Step 1: Chorismate <=> 4-Hydroxybenzoate. Reaction R01302.
Step 2: 4-Hydroxybenzoate + all-trans-Polyprenyl diphosphate <=> 4-Hydroxy-3-polyprenylbenzoate. all-trans-Polyprenyl diphosphate + 4-Hydroxybenzoate <=> 4-Hydroxy-3-polyprenylbenzoate + Diphosphate (R05000, EC 2.5.1.39). Catalysed by 4-hydroxybenzoate polyprenyltransferase: Rleg2_0543, Rleg2_2235.
Step 3: 4-Hydroxy-3-polyprenylbenzoate <=> 2-Polyprenylphenol. Reaction R04985.
Step 4: 2-Polyprenylphenol <=> 2-Polyprenyl-6-hydroxyphenol. Reaction R08768.
